Glutamate metabolism in Enterococcus faecalis TX4000
Subsystem of AGORA2 Enterococcus faecalis TX4000, a genome-scale metabolic model of Enterococcus faecalis TX4000, version 2.01. It holds 9 reactions and 12 genes.

1. D-Glutamate hydro-lyase (cyclizing) (GLUHL)
   D-Glutamate <-> 5-Oxo-D-proline + H2O  (cytosol)
   Genes: WP_002384514.1 or HMPREF9496_RS11845

2. glutamate racemase (GLUR), EC 5.1.1.3
   D-Glutamate <-> L-glutamate  (cytosol)
   Genes: 749493.3.304.peg

3. L-Alanine Transaminase (ALATA_L), EC 2.6.1.2
   2-Oxoglutarate + L-alanine <-> L-glutamate + Pyruvate  (cytosol)
   Genes: 749493.3.1084.peg

4. ATP:L-glutamate 1-phosphotransferase (G1PT)
   ATP + L-glutamate + H+ <-> ADP + L-Glutamyl 1-phosphate  (cytosol)
   Genes: HMPREF9496_RS13700 or WP_002357094.1

5. Glutamine Synthetase (GLNS), EC 6.3.1.2
   ATP + L-glutamate + Ammonium -> ADP + L-glutamine + H+ + phosphate  (cytosol)
   Genes: 749493.3.2399_18.peg

6. L-Glutamate:NADP+ oxidoreductase (transaminating) (GLUOX), EC 1.4.1.13
   2 L-glutamate + NADP+ <-> 2-Oxoglutarate + L-glutamine + H+ + NADPH  (cytosol)
   Genes: unknown gene and (HMPREF9496_RS06900 or HMPREF9496_RS07005)

7. glutamate dehydrogenase (NADP) (GLUDy), EC 1.4.1.4
   L-glutamate + H2O + NADP+ <-> 2-Oxoglutarate + H+ + NADPH + Ammonium  (cytosol)
   Genes: 749493.3.992_8.peg

8. glutamate synthase (NADH2) (GLUSx), EC 1.4.1.13
   2-Oxoglutarate + L-glutamine + H+ + NADH -> 2 L-glutamate + NAD+  (cytosol)
   Genes: 749493.3.701_2.peg or 749493.3.724_2.peg

9. 1-pyrroline-5-carboxylate dehydrogenase (P5CD), EC 1.5.1.12
   1-Pyrroline-5-carboxylate + 2 H2O + NAD+ -> L-glutamate + H+ + NADH  (cytosol)

Genes: 749493.3.1084.peg, HMPREF9496_RS13700, WP_002357094.1, 749493.3.2399_18.peg, 749493.3.992_8.peg, WP_002384514.1, HMPREF9496_RS11845, HMPREF9496_RS06900, HMPREF9496_RS07005, 749493.3.304.peg, 749493.3.701_2.peg, 749493.3.724_2.peg